One subsystem of Rhodosporidium toruloides-GEM_v1.3.0 (ranaabarghout/kinGEMs), a genome-scale metabolic model of Rhodotorula toruloides NP11: 14 reactions and 10 genes.
The model file names no subsystems; reactions are grouped by the subsystem or pathway that their identifiers have in BiGG, VMH, KEGG or MetaCyc, so a group may be only a fragment of its pathway.

- D-ribulose 5-phosphate => 2-hydroxy-3-oxobutyl phosphate + formate + H+ in the cytoplasm. 3,4-dihydroxy-2-butanone-4-phosphate synthase (EC 4.1.99.12), encoded by RHTO_05534. KEGG R07281; MetaNetX MNXR97178. Included by getModelFromHomology
- 2-hydroxy-3-oxobutyl phosphate + 5-amino-6-(D-ribitylamino)uracil => 6,7-dimethyl-8-(1-D-ribityl)lumazine + 2 H2O + phosphate in the cytoplasm. riboflavin synthase (EC 2.5.1.78), encoded by RHTO_04229. KEGG R04457; MetaNetX MNXR97501. Included by getModelFromHomology
- 2 6,7-dimethyl-8-(1-D-ribityl)lumazine => 5-amino-6-(D-ribitylamino)uracil + riboflavin in the cytoplasm. riboflavin synthase (EC 2.5.1.9), encoded by RHTO_04903. Rhea 20772; KEGG R00066; MetaNetX MNXR103430. Included by getModelFromHomology
- ATP + riboflavin => ADP + FMN + H+ in the cytoplasm. riboflavin kinase (EC 2.7.1.26), encoded by RHTO_01320. Rhea 14357; KEGG R00549; MetaNetX MNXR103429;MNXR141677. Included by getModelFromHomology
- ATP + FMN + H+ => diphosphate + FAD in the cytoplasm. FMN adenylyltransferase (EC 2.7.7.2), encoded by RHTO_00614. Rhea 17237; KEGG R00161; MetaNetX MNXR95501;MNXR141686. Included by getModelFromHomology
- FMN + H2O => phosphate + riboflavin in the extracellular. acid phosphatase (secreted) (EC 3.1.3.2), encoded by RHTO_00655. Rhea 35587; KEGG R00548; MetaNetX MNXR95393;MNXR141805. Included by getModelFromHomology
- GTP + 3 H2O => 2,5-diamino-4-hydroxy-6-(5-phosphoribosylamino)pyrimidine + diphosphate + formate + 2 H+ in the cytoplasm. GTP cyclohydrolase II (EC 3.5.4.25), encoded by RHTO_04953. Rhea 23704; KEGG R00425; MetaNetX MNXR100455. Included by getModelFromHomology
- 2,5-diamino-4-hydroxy-6-(5-phosphoribosylamino)pyrimidine + H+ + NADPH => 2,5-diamino-6-(5-phosphono)ribitylamino-4(3H)-pyrimidinone + NADP(+) in the cytoplasm. 2,5-diamino-6-ribosylamino-4(3H)-pyrimidinone 5'-phosphate reductase (NADPH) (EC 1.1.1.302), encoded by RHTO_04544. Rhea 26144; KEGG R09376; MetaNetX MNXR112804. Included by getModelFromHomology
- 2,5-diamino-6-(5-phosphono)ribitylamino-4(3H)-pyrimidinone + H+ + H2O => 5-amino-6-(5-phosphoribitylamino)uracil + ammonium in the cytoplasm. 2,5-diamino-6-ribitylamino-4(3H)-pyrimidinone 5'-phosphate deaminase (EC 3.5.4.26, 5.4.99.28), encoded by RHTO_05066. Rhea 26140; KEGG R09377; MetaNetX MNXR112805. Included by getModelFromHomology
- 5-amino-6-(5-phosphoribitylamino)uracil + H2O => 5-amino-6-(D-ribitylamino)uracil + phosphate in the cytoplasm. pyrimidine phosphatase, no gene assigned. Rhea 25197; KEGG R07280; MetaNetX MNXR96145. Identified by MENECO to produce biomass components
- ATP + riboflavin => ADP + FMN + H+ in the mitochondrion. riboflavin kinase (EC 2.7.1.26), encoded by RHTO_01320. Rhea 14357; KEGG R00549; MetaNetX MNXR103429;MNXR141677. Included by getModelFromHomology
- ATP + FMN + H+ => diphosphate + FAD in the mitochondrion. FMN adenylyltransferase, encoded by RHTO_00614. Rhea 17237; KEGG R00161; MetaNetX MNXR95501;MNXR141686. Included by getModelFromHomology
- 2 H2O + TDP => H+ + 2 phosphate + thiamine in the extracellular. thiamin diphosphatase (EC 3.1.3.2), encoded by RHTO_07522. MetaNetX MNXR138860. Identified from homology, manual curation
- H2O + TMP => phosphate + thiamine in the extracellular. thiamin phosphatase (EC 3.1.3.2), encoded by RHTO_07522. Rhea 47948; KEGG R02135; MetaNetX MNXR104823. Identified from homology, manual curation

Subsystem: Riboflavin metabolism